Lreu_draft_3_refined_part02 (Lactobacillus_reuteri_MM41A_GEM): Folate Metabolism
Organism: Limosilactobacillus reuteri
11 reactions and 15 genes.
The model file names no subsystems; reactions are grouped by the subsystem or pathway that their identifiers have in BiGG, VMH, KEGG or MetaCyc, so a group may be only a fragment of its pathway.

reaction | equation | compartment | EC | gene rule | PMID
DHFOR2: dihydrofolate reductase | 7,8-Dihydrofolate + NADP+ ⇌ Folate + H+ + NADPH | cytosol | - | MBLCLPDI_00858 | -
FTHFLi: Formate-tetrahydrofolate ligase | ATP + Formate + 5,6,7,8-Tetrahydrofolate → 10-Formyltetrahydrofolate + ADP + Phosphate | cytosol | 6.3.4.3 | MBLCLPDI_00137 | -
MTHFC: Methenyltetrahydrofolate cyclohydrolase | H2O + 5,10-Methenyltetrahydrofolate ⇌ 10-Formyltetrahydrofolate + H+ | cytosol | 3.5.4.9 | MBLCLPDI_01316 | -
GLYCL: Glycine Cleavage System | Glycine + NAD+ + 5,6,7,8-Tetrahydrofolate → CO2 + 5,10-Methylenetetrahydrofolate + NADH + Ammonium | cytosol | 1.4.4.2, 1.8.1.4, 2.1.2.10 | MBLCLPDI_00716 and b2904_missing and b2903_missing and b2905_missing | -
MTHFD: Methylenetetrahydrofolate dehydrogenase (NADP) | 5,10-Methylenetetrahydrofolate + NADP+ ⇌ 5,10-Methenyltetrahydrofolate + NADPH | cytosol | 1.5.1.5 | MBLCLPDI_01316 | -
THFAT: Tetrahydrofolate aminomethyltransferase | H2O + 5,10-Methenyltetrahydrofolate → 5-Formyltetrahydrofolate + H+ | cytosol | 2.1.2.10 | MBLCLPDI_00504 | -
FTHFCL: 5-formyltetrahydrofolate cyclo-ligase | 5-Formyltetrahydrofolate + ATP → ADP + 5,10-Methenyltetrahydrofolate + Phosphate | cytosol | 6.3.3.2 | MBLCLPDI_01298 or MBLCLPDI_01344 | -
HPPK: 2-amino-4-hydroxy-6-hydroxymethyldihydropteridine diphosphokinase | 2 Amino 4 hydroxy 6 hydroxymethyl 7 8 dihydropteridine + ATP → 2 Amino 4 hydroxy 6 hydroxymethyl 7 8 dihydropteridine diphosphate + AMP + H+ | cytosol | - | MBLCLPDI_01414 or MBLCLPDI_01415 | -
FOLD3: Dihydropteroate synthase | 2 Amino 4 hydroxy 6 hydroxymethyl 7 8 dihydropteridine diphosphate + 4-Aminobenzoate → Dihydropteroate + Diphosphate | cytosol | 2.5.1.15 | MBLCLPDI_01411 | -
THFGLUS: TetrahydrofolateL glutamate gamma ligase  ADP forming | ATP + L-Glutamate + 5,6,7,8-Tetrahydrofolate ⇌ ADP + H+ + Phosphate + Tetrahydrofolyl Glu 2 | cytosol | 6.3.2.17 | MBLCLPDI_01413 or MBLCLPDI_00560 | -
unkFol: Unk 49 | 2-Amino-4-hydroxy-6-(erythro-1,2,3-trihydroxypropyl)dihydropteridine triphosphate + 2 H2O → 2-Amino-4-hydroxy-6-(D-erythro-1,2,3-trihydroxypropyl)-7,8-dihydropteridine + H+ + Phosphate + Diphosphate | cytosol | - | - | -